Reactions with no subsystem in Acinetobacter baumannii ATCC 17978 (part 1 of 4)
Subsystem of Acinetobacter baumannii ATCC 17978 SEED model (ModelSEED/ProjectNotebooks), a genome-scale metabolic model of Acinetobacter baumannii ATCC 17978. It holds 781 reactions and 452 genes.

- L-Methionine S-oxide ⇌ in the extracellular. EX_cpd01914_b, no gene assigned.
- Malonate ⇌ in the extracellular. EX_cpd00308_b, no gene assigned.
- Thiamin ⇌ in the extracellular. EX_cpd00305_b, no gene assigned.
- Na+ ⇌ in the extracellular. EX_cpd00971_b, no gene assigned.
- met-L-ala-L ⇌ in the extracellular. EX_cpd11590_b, no gene assigned.
- H2S2O3 ⇌ in the extracellular. EX_cpd00268_b, no gene assigned.
- L-Isoleucine ⇌ in the extracellular. EX_cpd00322_b, no gene assigned.
- L-Tyrosine ⇌ in the extracellular. EX_cpd00069_b, no gene assigned.
- HYXN ⇌ in the extracellular. EX_cpd00226_b, no gene assigned.
- L-Phenylalanine ⇌ in the extracellular. EX_cpd00066_b, no gene assigned.
- Choline ⇌ in the extracellular. EX_cpd00098_b, no gene assigned.
- Vitamin B12r ⇌ in the extracellular. EX_cpd00423_b, no gene assigned.
- Ca2+ ⇌ in the extracellular. EX_cpd00063_b, no gene assigned.
- H2O ⇌ in the extracellular. EX_cpd00001_b, no gene assigned.
- ala-L-glu-L ⇌ in the extracellular. EX_cpd11586_b, no gene assigned.
- D-Glucose ⇌ in the extracellular. EX_cpd00027_b, no gene assigned.
- gly-asp-L ⇌ in the extracellular. EX_cpd11589_b, no gene assigned.
- Gly-Cys ⇌ in the extracellular. EX_cpd15603_b, no gene assigned.
- Fumarate ⇌ in the extracellular. EX_cpd00106_b, no gene assigned.
- Myristic acid ⇌ in the extracellular. EX_cpd03847_b, no gene assigned.
- gly-pro-L ⇌ in the extracellular. EX_cpd11588_b, no gene assigned.
- L-Lactate ⇌ in the extracellular. EX_cpd00159_b, no gene assigned.
- D-Serine ⇌ in the extracellular. EX_cpd00550_b, no gene assigned.
- L-Methionine ⇌ in the extracellular. EX_cpd00060_b, no gene assigned.
- Sulfate ⇌ in the extracellular. EX_cpd00048_b, no gene assigned.
- MOPS ⇌ in the extracellular. EX_cpd11575_b, no gene assigned.
- Succinate ⇌ in the extracellular. EX_cpd00036_b, no gene assigned.
- D-Alanine ⇌ in the extracellular. EX_cpd00117_b, no gene assigned.
- D-Fructose ⇌ in the extracellular. EX_cpd00082_b, no gene assigned.
- L-Glutamate ⇌ in the extracellular. EX_cpd00023_b, no gene assigned.
- Acetoacetate ⇌ in the extracellular. EX_cpd00142_b, no gene assigned.
- Gly-Phe ⇌ in the extracellular. EX_cpd15605_b, no gene assigned.
- Uracil ⇌ in the extracellular. EX_cpd00092_b, no gene assigned.
- ethanesulfonate ⇌ in the extracellular. EX_cpd11579_b, no gene assigned.
- Vitamin B12 ⇌ in the extracellular. EX_cpd03424_b, no gene assigned.
- L-Aspartate ⇌ in the extracellular. EX_cpd00041_b, no gene assigned.
- Ornithine ⇌ in the extracellular. EX_cpd00064_b, no gene assigned.
- L-Valine ⇌ in the extracellular. EX_cpd00156_b, no gene assigned.
- Gly-Tyr ⇌ in the extracellular. EX_cpd15606_b, no gene assigned.
- Phosphate ⇌ in the extracellular. EX_cpd00009_b, no gene assigned.
- Nitrite ⇌ in the extracellular. EX_cpd00075_b, no gene assigned.
- NH3 ⇌ in the extracellular. EX_cpd00013_b, no gene assigned.
- L-Tryptophan ⇌ in the extracellular. EX_cpd00065_b, no gene assigned.
- XAN ⇌ in the extracellular. EX_cpd00309_b, no gene assigned.
- L-Lysine ⇌ in the extracellular. EX_cpd00039_b, no gene assigned.
- D-Methionine ⇌ in the extracellular. EX_cpd00637_b, no gene assigned.
- Cytosine ⇌ in the extracellular. EX_cpd00307_b, no gene assigned.
- Fe2+ ⇌ in the extracellular. EX_cpd10515_b, no gene assigned.
- Mn2+ ⇌ in the extracellular. EX_cpd00030_b, no gene assigned.
- Gly-Met ⇌ in the extracellular. EX_cpd11591_b, no gene assigned.
- Mg ⇌ in the extracellular. EX_cpd00254_b, no gene assigned.
- ala-L-Thr-L ⇌ in the extracellular. EX_cpd11582_b, no gene assigned.
- L-Histidine ⇌ in the extracellular. EX_cpd00119_b, no gene assigned.
- L-Serine ⇌ in the extracellular. EX_cpd00054_b, no gene assigned.
- ocdca ⇌ in the extracellular. EX_cpd01080_b, no gene assigned.
- Citrate ⇌ in the extracellular. EX_cpd00137_b, no gene assigned.
- H+ ⇌ in the extracellular. EX_cpd00067_b, no gene assigned.
- Taurine ⇌ in the extracellular. EX_cpd00210_b, no gene assigned.
- Zn2+ ⇌ in the extracellular. EX_cpd00034_b, no gene assigned.
- (R)-3-Hydroxybutanoate ⇌ in the extracellular. EX_cpd00797_b, no gene assigned.
- Gly-Leu ⇌ in the extracellular. EX_cpd15604_b, no gene assigned.
- Co2+ ⇌ in the extracellular. EX_cpd00149_b, no gene assigned.
- D-Glucarate ⇌ in the extracellular. EX_cpd00609_b, no gene assigned.
- Gly-Gln ⇌ in the extracellular. EX_cpd11580_b, no gene assigned.
- L-Leucine ⇌ in the extracellular. EX_cpd00107_b, no gene assigned.
- L-Proline ⇌ in the extracellular. EX_cpd00129_b, no gene assigned.
- Ala-Leu ⇌ in the extracellular. EX_cpd11583_b, no gene assigned.
- butanesulfonate ⇌ in the extracellular. EX_cpd11596_b, no gene assigned.
- D-Galactonate ⇌ in the extracellular. EX_cpd00653_b, no gene assigned.
- O2 ⇌ in the extracellular. EX_cpd00007_b, no gene assigned.
- Glycine ⇌ in the extracellular. EX_cpd00033_b, no gene assigned.
- Palmitate ⇌ in the extracellular. EX_cpd00214_b, no gene assigned.
- Cu2+ ⇌ in the extracellular. EX_cpd00058_b, no gene assigned.
- methanesulfonate ⇌ in the extracellular. EX_cpd08023_b, no gene assigned.
- Cd2+ ⇌ in the extracellular. EX_cpd01012_b, no gene assigned.
- L-Arginine ⇌ in the extracellular. EX_cpd00051_b, no gene assigned.
- Butyrate ⇌ in the extracellular. EX_cpd00211_b, no gene assigned.
- Hg2+ ⇌ in the extracellular. EX_cpd00531_b, no gene assigned.
- Cbl ⇌ in the extracellular. EX_cpd00635_b, no gene assigned.
- CO2 ⇌ in the extracellular. EX_cpd00011_b, no gene assigned.
- Isethionate ⇌ in the extracellular. EX_cpd03048_b, no gene assigned.
- Sulfoacetate ⇌ in the extracellular. EX_cpd09878_b, no gene assigned.
- L-alanylglycine ⇌ in the extracellular. EX_cpd11585_b, no gene assigned.
- K+ ⇌ in the extracellular. EX_cpd00205_b, no gene assigned.
- L-methionine R-oxide ⇌ in the extracellular. EX_cpd11576_b, no gene assigned.
- Biomass ⇌ in the extracellular. EX_cpd11416_b, no gene assigned.
- Ala-His ⇌ in the extracellular. EX_cpd11584_b, no gene assigned.
- Spermidine ⇌ in the extracellular. EX_cpd00264_b, no gene assigned.
- BET ⇌ in the extracellular. EX_cpd00540_b, no gene assigned.
- D-Mucic acid ⇌ in the extracellular. EX_cpd00652_b, no gene assigned.
- Cl- ⇌ in the extracellular. EX_cpd00099_b, no gene assigned.
- ala-L-asp-L ⇌ in the extracellular. EX_cpd11593_b, no gene assigned.
- GLCN ⇌ in the extracellular. EX_cpd00222_b, no gene assigned.
- gly-glu-L ⇌ in the extracellular. EX_cpd11592_b, no gene assigned.
- L-Malate ⇌ in the extracellular. EX_cpd00130_b, no gene assigned.
- gly-asn-L ⇌ in the extracellular. EX_cpd11581_b, no gene assigned.
- fe3 ⇌ in the extracellular. EX_cpd10516_b, no gene assigned.
- (S)(+)-Allantoin_C4H6N4O3 ⇌ in the extracellular. EX_cpd01092_b, no gene assigned.
- Nitrate ⇌ in the extracellular. EX_cpd00209_b, no gene assigned.
- Pb ⇌ in the extracellular. EX_cpd04097_b, no gene assigned.
- Cys-Gly ⇌ in the extracellular. EX_cpd01017_b, no gene assigned.
- Ala-Gln ⇌ in the extracellular. EX_cpd11587_b, no gene assigned.
- L-Cysteate ⇌ in the extracellular. EX_cpd00395_b, no gene assigned.
- hexanesulfonate ⇌ in the extracellular. EX_cpd11578_b, no gene assigned.
- H+ [extracellular] + D-Glucarate [extracellular] ⇌ H+ [cytosol] + D-Glucarate [cytosol]. glucarate transport in via proton symport (EC 2.A.3.1.-), encoded by peg.1127 or peg.1896.
- 2 H2O + NAD + Glucurone ⇌ NADH + 3 H+ + D-Glucarate in the cytosol. D-Glucuronolactone:NAD+ oxidoreductase (EC 1.2.1.3), encoded by peg.1130 or (peg.1887 and peg.1888) or peg.1930.
- D-Glucarate → H2O + 2-Dehydro-3-deoxy-D-glucarate in the cytosol. D-glucarate hydro-lyase (EC 4.2.1.40), encoded by peg.1128.
- ATP + CoA + H+ + fa11 → PPi + AMP + fa11coa in the cytosol. FACOAL170(ISO) (EC 6.2.1.3), encoded by peg.1429 or peg.1910 or (peg.211 and peg.212) or peg.402.
- fa11coa + 1-isoheptadecanoyl-sn-glycerol 3-phosphate → CoA + 1,2-diisoheptadecanoyl-sn-glycerol 3-phosphate in the cytosol. isoheptadecanoyl-1-acylglycerol-3-phosphate O-acyltransferase (EC 2.3.1.51), encoded by peg.3104.
- ATP + 1,2-Diisoheptadecanoyl-sn-glycerol ⇌ ADP + 1,2-diisoheptadecanoyl-sn-glycerol 3-phosphate in the cytosol. isoheptadecanoyl-Diacylglycerol kinase (EC 2.7.1.107), encoded by peg.2769.
- CTP + 1,2-diisoheptadecanoyl-sn-glycerol 3-phosphate ⇌ PPi + CDP-1,2-diisoheptadecanoylglycerol in the cytosol. isoheptadecanoyl-phosphatidate cytidylyltransferase (EC 2.7.7.41), encoded by peg.2062.
- Glycerol-3-phosphate + CDP-1,2-diisoheptadecanoylglycerol ⇌ CMP + Diisoheptadecanoylphosphatidylglycerophosphate in the cytosol. isoheptadecanoyl-CDPdiacylglycerol:sn-glycerol-3-phosphate 3-phosphatidyltransferase (EC 2.7.8.5), encoded by peg.320.
- H2O + Diisoheptadecanoylphosphatidylglycerophosphate → Phosphate + H+ + Diisoheptadecanoylphosphatidylglycerol in the cytosol. isoheptadecanoyl-Phosphatidylglycerophosphate phosphohydrolase (EC 3.1.3.27), encoded by peg.3498.
- 2 Diisoheptadecanoylphosphatidylglycerol ⇌ Glycerol + Isoheptadecanoylcardiolipin (B. subtilis) in the cytosol. isoheptadecanoyl-cardiolipin synthase, encoded by peg.3103.
- 2 Diisohexadecanoylphosphatidylglycerol ⇌ Glycerol + Isohexadecanoylcardiolipin (B. subtilis) in the cytosol. isohexadecanoyl-cardiolipin synthase, encoded by peg.3103.
- 2 Diisopentadecanoylphosphatidylglycerol ⇌ Glycerol + Isopentadecanoylcardiolipin (B. subtilis) in the cytosol. isopentadecanoyl-cardiolipin synthase, encoded by peg.3103.
- 2 Diisotetradecanoylphosphatidylglycerol ⇌ Glycerol + Isotetradecanoylcardiolipin (B. subtilis) in the cytosol. isotetradecanoyl-cardiolipin synthase, encoded by peg.3103.
- 2 Phosphatidylglycerol dihexadecanoyl ⇌ Glycerol + Palmitoylcardiolipin (B. subtilis) in the cytosol. palmitoyl-cardiolipin synthase, encoded by peg.3103.
- H2O + Glycerophosphoglycerol ⇌ Glycerol-3-phosphate + Glycerol in the cytosol. Glycerophosphodiester phosphodiesterase (Glycerophosphoglycerol) (EC 3.1.4.46), encoded by peg.2767 or peg.2976.
- H2O + 1-hexadec-9-enoyl-sn-glycerol 3-phosphate ⇌ H+ + Glycerol-3-phosphate + hexadecenoate in the cytosol. Lysophospholipase L1 (2-acylglycerophosphotidate, n-C16:1) (periplasm) (EC 3.1.1.5), encoded by peg.2157 or peg.2211 or peg.2417.
- H2O + 2-octadec-11-enoyl-sn-glycerol 3-phosphate ⇌ H+ + Glycerol-3-phosphate + octadecenoate in the cytosol. Lysophospholipase L2 (2-acylglycerophosphotidate, n-C18:1) (EC 3.1.1.5), encoded by peg.2157 or peg.2211 or peg.2417.
- Glycerol-3-phosphate + CDP-1,2-dioctadecanoylglycerol ⇌ CMP + Phosphatidylglycerophosphate dioctadecanoyl in the cytosol. Phosphatidylglycerol synthase (n-C18:0) (EC 2.7.8.5), encoded by peg.320.
- H2O + Phosphatidylglycerophosphate dioctadecanoyl → Phosphate + H+ + Phosphatidylglycerol dioctadecanoyl in the cytosol. phosphatidylglycerol phosphate phosphatase (n-C18:0) (EC 3.1.3.27), encoded by peg.3498.
- H2O + Phosphatidylglycerol dioctadecanoyl ⇌ H+ + ocdca + 1-Acyl-sn-glycero-3-phosphoglycerol octadecanoyl in the cytosol. Phospholipase A2 (phosphatidylglycerol, n-C18:0) (periplasm) (EC 3.1.1.4), encoded by peg.2013.
- H+ [extracellular] + ocdca [extracellular] ⇌ H+ [cytosol] + ocdca [cytosol]. Octadecanoate transport via proton symport, encoded by peg.720.
- H2O + 1,2-dioctadecanoyl-sn-glycerol 3-phosphate ⇌ H+ + ocdca + 1-octadecanoyl-sn-glycerol 3-phosphate in the cytosol. Phospholipase A2 (phosphatidate, n-C18:0) (periplasm) (EC 3.1.1.4), encoded by peg.2013.
- ATP + CoA + H+ + ocdca → PPi + AMP + strcoa in the cytosol. fatty-acid--CoA ligase (octadecanoate) (EC 6.2.1.3), encoded by peg.1429 or peg.1910 or (peg.211 and peg.212) or peg.402.
- strcoa + 1-octadecanoyl-sn-glycerol 3-phosphate → CoA + 1,2-dioctadecanoyl-sn-glycerol 3-phosphate in the cytosol. stearoyl-1-acylglycerol-3-phosphate O-acyltransferase (EC 2.3.1.51), encoded by peg.3104.
- H2O + 1,2-dioctadecanoyl-sn-glycerol 3-phosphate ⇌ H+ + ocdca_C18H35O2 + 1-octadecanoyl-sn-glycerol 3-phosphate in the cytosol. Phospholipase A2 (phosphatidate, n-C18:0) (periplasm) (EC 3.1.1.4), encoded by peg.2013.
- H2O + 1-octadecanoyl-sn-glycerol 3-phosphate ⇌ H+ + Glycerol-3-phosphate + ocdca_C18H35O2 in the cytosol. Lysophospholipase L1 (2-acylglycerophosphotidate, n-C18:0) (periplasm) (EC 3.1.1.5), encoded by peg.2157 or peg.2211 or peg.2417.
- Glycerol-3-phosphate + Myristoyl-ACP → ACP + 1-tetradecanoyl-sn-glycerol 3-phosphate in the cytosol. glycerol-3-phosphate acyltransferase (C14:0) (EC 2.3.1.15), encoded by peg.3197.
- Isobutyryl-CoA + ACP ⇌ CoA + isobutyryl-ACP in the cytosol. 2-methylpropionyl-CoA:[acyl-carrier-protein] transferase (EC 2.3.1.0), encoded by peg.843.
- H+ + Malonyl-acyl-carrierprotein- + isobutyryl-ACP → CO2 + ACP + 4-methyl-3-oxo-pentanoyl-ACP in the cytosol. 2-methylpropionyl-ACP:malonyl-[acyl-carrier-protein] C-acyltransferase (decarboxylating) (EC 2.3.1.0), encoded by peg.1250.
- Isovaleryl-CoA + ACP ⇌ CoA + isovaleryl-ACP in the cytosol. 3-methylbutanoyl-CoA:[acyl-carrier-protein] transferase (EC 2.3.1.0), encoded by peg.843.
- H+ + Malonyl-acyl-carrierprotein- + isovaleryl-ACP → CO2 + ACP + 5-methyl-3-oxo-hexanoyl-ACP in the cytosol. 3-methylbutanoyl-ACP:malonyl-[acyl-carrier-protein] C-acyltransferase (decarboxylating) (EC 2.3.1.0), encoded by peg.1250.
- CoA + 14-methyl-pentadecanoyl-ACP ⇌ fa6coa + ACP in the cytosol. 14-methyl-pentadecanoyl-ACP:[acyl-carrier-protein] transferase (EC 2.3.1.0), encoded by peg.843.
- fa6coa + 1-isohexadecanoyl-sn-glycerol 3-phosphate → CoA + 1,2-diisohexadecanoyl-sn-glycerol 3-phosphate in the cytosol. isohexadecanoyl-1-acylglycerol-3-phosphate O-acyltransferase (EC 2.3.1.51), encoded by peg.3104.
- CTP + 1,2-diisohexadecanoyl-sn-glycerol 3-phosphate ⇌ PPi + CDP-1,2-diisohexadecanoylglycerol in the cytosol. isohexadecanoyl-phosphatidate cytidylyltransferase (EC 2.7.7.41), encoded by peg.2062.
- Glycerol-3-phosphate + CDP-1,2-diisohexadecanoylglycerol ⇌ CMP + Diisohexadecanoylphosphatidylglycerophosphate in the cytosol. isohexadecanoyl-CDPdiacylglycerol:sn-glycerol-3-phosphate 3-phosphatidyltransferase (EC 2.7.8.5), encoded by peg.320.
- H2O + Diisohexadecanoylphosphatidylglycerophosphate → Phosphate + H+ + Diisohexadecanoylphosphatidylglycerol in the cytosol. isohexadecanoyl-Phosphatidylglycerophosphate phosphohydrolase (EC 3.1.3.27), encoded by peg.3498.
- L-Serine + CDP-1,2-diisohexadecanoylglycerol → CMP + H+ + Diisohexadecanoylphosphatidylserine in the cytosol. isohexadecanoyl-CDPdiacylglycerol-serine O-phosphatidyltransferase (EC 2.7.8.8), encoded by peg.3126.
- 2 H+ + Diisohexadecanoylphosphatidylserine ⇌ CO2 + Diisohexadecanoylphosphatidylethanolamine in the cytosol. isohexadecanoyl-phosphatidylserine decarboxylase (EC 4.1.1.65), encoded by peg.3484.
- ATP + 1,2-Diisohexadecanoyl-sn-glycerol ⇌ ADP + 1,2-diisohexadecanoyl-sn-glycerol 3-phosphate in the cytosol. isohexadecanoyl-Diacylglycerol kinase (EC 2.7.1.107), encoded by peg.2769.
- Glycerol-3-phosphate + fa6coa → CoA + 1-isohexadecanoyl-sn-glycerol 3-phosphate in the cytosol. isohexadecanoyl-glycerol-3-phosphate O-acyltransferase (EC 2.3.1.15), encoded by peg.3197.
- CoA + 12-methyl-tridecanoyl-ACP ⇌ fa1coa + ACP in the cytosol. 12-methyl-tridecanoyl-ACP:[acyl-carrier-protein] transferase (EC 2.3.1.0), encoded by peg.843.
- Glycerol-3-phosphate + fa1coa → CoA + 1-isotetradecanoyl-sn-glycerol 3-phosphate in the cytosol. isotetradecanoyl-glycerol-3-phosphate O-acyltransferase (EC 2.3.1.15), encoded by peg.3197.
- fa1coa + 1-isotetradecanoyl-sn-glycerol 3-phosphate → CoA + 1,2-diisotetradecanoyl-sn-glycerol 3-phosphate in the cytosol. isotetradecanoyl-1-acylglycerol-3-phosphate O-acyltransferase (EC 2.3.1.51), encoded by peg.3104.
- ATP + 1,2-Diisotetradecanoyl-sn-glycerol ⇌ ADP + 1,2-diisotetradecanoyl-sn-glycerol 3-phosphate in the cytosol. isotetradecanoyl-Diacylglycerol kinase (EC 2.7.1.107), encoded by peg.2769.
- CTP + 1,2-diisotetradecanoyl-sn-glycerol 3-phosphate ⇌ PPi + CDP-1,2-diisotetradecanoylglycerol in the cytosol. isotetradecanoyl-phosphatidate cytidylyltransferase (EC 2.7.7.41), encoded by peg.2062.
- Glycerol-3-phosphate + CDP-1,2-diisotetradecanoylglycerol ⇌ CMP + Diisotetradecanoylphosphatidylglycerophosphate in the cytosol. isotetradecanoyl-CDPdiacylglycerol:sn-glycerol-3-phosphate 3-phosphatidyltransferase (EC 2.7.8.5), encoded by peg.320.
- H2O + Diisotetradecanoylphosphatidylglycerophosphate → Phosphate + H+ + Diisotetradecanoylphosphatidylglycerol in the cytosol. isotetradecanoyl-Phosphatidylglycerophosphate phosphohydrolase (EC 3.1.3.27), encoded by peg.3498.
- L-Serine + CDP-1,2-diisotetradecanoylglycerol → CMP + H+ + Diisotetradecanoylphosphatidylserine in the cytosol. isotetradecanoyl-CDPdiacylglycerol-serine O-phosphatidyltransferase (EC 2.7.8.8), encoded by peg.3126.
- 2 H+ + Diisotetradecanoylphosphatidylserine ⇌ CO2 + Diisotetradecanoylphosphatidylethanolamine in the cytosol. isotetradecanoyl-phosphatidylserine decarboxylase (EC 4.1.1.65), encoded by peg.3484.
- CoA + hexadecanoyl-acp ⇌ Palmitoyl-CoA + ACP in the cytosol. hexadecanoyl-ACP:[acyl-carrier-protein] transferase (EC 2.3.1.2), encoded by peg.843.
- Glycerol-3-phosphate + Palmitoyl-CoA → CoA + 1-hexadecanoyl-sn-glycerol 3-phosphate in the cytosol. palmitoyl-glycerol-3-phosphate O-acyltransferase (EC 2.3.1.15), encoded by peg.3197.
- H2O + 1,2-dihexadecanoyl-sn-glycerol 3-phosphate ⇌ H+ + Palmitate + 1-hexadecanoyl-sn-glycerol 3-phosphate in the cytosol. Phospholipase A2 (phosphatidate, n-C16:0) (periplasm) (EC 3.1.1.4), encoded by peg.2013.
- H2O + Phosphatidylglycerol dihexadecanoyl ⇌ H+ + Palmitate + 2-Acyl-sn-glycero-3-phosphoglycerol hexadecanoyl in the cytosol. Phospholipase A1 (phosphatidylglycerol, n-C16:0) (periplasm) (EC 3.1.1.32), encoded by peg.2013.
- H2O + 1-Acyl-sn-glycero-3-phosphoglycerol hexadecanoyl ⇌ H+ + Palmitate + Glycerophosphoglycerol in the cytosol. Lysophospholipase L1 (2-acylglycerophosphoglycerol, n-C16:0) (periplasm) (EC 3.1.1.5), encoded by peg.2157 or peg.2211 or peg.2417.
- H2O + Phosphatidylglycerol dihexadecanoyl ⇌ H+ + Palmitate + 1-Acyl-sn-glycero-3-phosphoglycerol hexadecanoyl in the cytosol. Phospholipase A2 (phosphatidylglycerol, n-C16:0) (periplasm) (EC 3.1.1.4), encoded by peg.2013.
- H2O + phosphatidylethanolamine dihexadecanoyl ⇌ H+ + Palmitate + 1-Acyl-sn-glycero-3-phosphoethanolamine hexadecanoyl in the cytosol. Phospholipase A2 (phosphatidylethanolamine, n-C16:0) (periplasm) (EC 3.1.1.4), encoded by peg.2013.
- H2O + 2-hexadecanoyl-sn-glycerol 3-phosphate ⇌ H+ + Glycerol-3-phosphate + Palmitate in the cytosol. Lysophospholipase L2 (2-acylglycerophosphotidate, n-C16:0) (EC 3.1.1.5), encoded by peg.2157 or peg.2211 or peg.2417.
- H2O + 2-tetradecanoyl-sn-glycerol 3-phosphate ⇌ H+ + Glycerol-3-phosphate + Myristic acid in the cytosol. Lysophospholipase L2 (2-acylglycerophosphotidate, n-C14:0) (EC 3.1.1.5), encoded by peg.2157 or peg.2211 or peg.2417.
- Glycerol-3-phosphate + fa3coa → CoA + 1-isopentadecanoyl-sn-glycerol 3-phosphate in the cytosol. isopentadecanoyl-glycerol-3-phosphate O-acyltransferase (EC 2.3.1.15), encoded by peg.3197.
- fa3coa + 1-isopentadecanoyl-sn-glycerol 3-phosphate → CoA + 1,2-diisopentadecanoyl-sn-glycerol 3-phosphate in the cytosol. isopentadecanoyl-1-acylglycerol-3-phosphate O-acyltransferase (EC 2.3.1.51), encoded by peg.3104.
- CTP + 1,2-diisopentadecanoyl-sn-glycerol 3-phosphate ⇌ PPi + CDP-1,2-diisopentadecanoylglycerol in the cytosol. isopentadecanoyl-phosphatidate cytidylyltransferase (EC 2.7.7.41), encoded by peg.2062.
- Glycerol-3-phosphate + CDP-1,2-diisopentadecanoylglycerol ⇌ CMP + Diisopentadecanoylphosphatidylglycerophosphate in the cytosol. isopentadecanoyl-CDPdiacylglycerol:sn-glycerol-3-phosphate 3-phosphatidyltransferase (EC 2.7.8.5), encoded by peg.320.
- H2O + Diisopentadecanoylphosphatidylglycerophosphate → Phosphate + H+ + Diisopentadecanoylphosphatidylglycerol in the cytosol. isopentadecanoyl-Phosphatidylglycerophosphate phosphohydrolase (EC 3.1.3.27), encoded by peg.3498.
- L-Serine + CDP-1,2-diisopentadecanoylglycerol → CMP + H+ + Diisopentadecanoylphosphatidylserine in the cytosol. isopentadecanoyl-CDPdiacylglycerol-serine O-phosphatidyltransferase (EC 2.7.8.8), encoded by peg.3126.
- 2 H+ + Diisopentadecanoylphosphatidylserine ⇌ CO2 + Diisopentadecanoylphosphatidylethanolamine in the cytosol. isopentadecanoyl-phosphatidylserine decarboxylase (EC 4.1.1.65), encoded by peg.3484.
- ATP + 1,2-Diisopentadecanoyl-sn-glycerol ⇌ ADP + 1,2-diisopentadecanoyl-sn-glycerol 3-phosphate in the cytosol. isopentadecanoyl-Diacylglycerol kinase (EC 2.7.1.107), encoded by peg.2769.
- Glycerol-3-phosphate + CDP-1,2-didodecanoylglycerol ⇌ CMP + Phosphatidylglycerophosphate didodecanoyl in the cytosol. Phosphatidylglycerol synthase (n-C12:0) (EC 2.7.8.5), encoded by peg.320.
- H2O + Phosphatidylglycerophosphate didodecanoyl → Phosphate + H+ + Phosphatidylglycerol didodecanoyl in the cytosol. phosphatidylglycerol phosphate phosphatase (n-C14:0) (EC 3.1.3.27), encoded by peg.3498.
- H2O + Phosphatidylglycerol didodecanoyl ⇌ H+ + ddca + 2-Acyl-sn-glycero-3-phosphoglycerol dodecanoyl in the cytosol. Phospholipase A1 (phosphatidylglycerol, n-C12:0) (periplasm) (EC 3.1.1.32), encoded by peg.2013.
- H2O + phosphatidylethanolamine didodecanoyl ⇌ H+ + ddca + 2-Acyl-sn-glycero-3-phosphoethanolamine dodecanoyl in the cytosol. Phospholipase A1 (phosphatidylethanolamine, n-C12:0) (periplasm) (EC 3.1.1.32), encoded by peg.2013.
- H2O + 1-Acyl-sn-glycero-3-phosphoglycerol dodecanoyl ⇌ H+ + ddca + Glycerophosphoglycerol in the cytosol. Lysophospholipase L1 (2-acylglycerophosphoglycerol, n-C12:0) (periplasm) (EC 3.1.1.5), encoded by peg.2157 or peg.2211 or peg.2417.
- H2O + 1-Acyl-sn-glycero-3-phosphoethanolamine dodecanoyl ⇌ H+ + Glycerophosphoethanolamine + ddca in the cytosol. Lysophospholipase L1 (2-acylglycerophosphoethanolamine, n-C12:0) (periplasm) (EC 3.1.1.5), encoded by peg.2157 or peg.2211 or peg.2417.
- H2O + 2-Acyl-sn-glycero-3-phosphoethanolamine hexadec-9-enoyl ⇌ H+ + Glycerophosphoethanolamine + hexadecenoate in the cytosol. Lysophospholipase L2 (2-acylglycerophosphoethanolamine, n-C16:1) (EC 3.1.1.5), encoded by peg.2157 or peg.2211 or peg.2417.
- H2O + 1-Acyl-sn-glycero-3-phosphoethanolamine hexadec-9-enoyl ⇌ H+ + Glycerophosphoethanolamine + hexadecenoate in the cytosol. Lysophospholipase L1 (2-acylglycerophosphoethanolamine, n-C16:1) (periplasm) (EC 3.1.1.5), encoded by peg.2157 or peg.2211 or peg.2417.
- H2O + L-2-Lysophosphatidylethanolamine ⇌ H+ + Glycerophosphoethanolamine + octadecenoate in the cytosol. Lysophospholipase L1 (2-acylglycerophosphoethanolamine, n-C18:1) (periplasm) (EC 3.1.1.5), encoded by peg.2157 or peg.2211 or peg.2417.
- H2O + 2-Acyl-sn-glycero-3-phosphoethanolamine octadec-11-enoyl ⇌ H+ + Glycerophosphoethanolamine + octadecenoate in the cytosol. Lysophospholipase L2 (2-acylglycerophosphoethanolamine, n-C18:1) (EC 3.1.1.5), encoded by peg.2157 or peg.2211 or peg.2417.
- H2O + 1-Acyl-sn-glycero-3-phosphoethanolamine tetradec-7-enoyl ⇌ H+ + Glycerophosphoethanolamine + tetradecenoate in the cytosol. Lysophospholipase L1 (2-acylglycerophosphoethanolamine, n-C14:1) (periplasm) (EC 3.1.1.5), encoded by peg.2157 or peg.2211 or peg.2417.
- H2O + 2-Acyl-sn-glycero-3-phosphoethanolamine tetradec-7-enoyl ⇌ H+ + Glycerophosphoethanolamine + tetradecenoate in the cytosol. Lysophospholipase L2 (2-acylglycerophosphoethanolamine, n-C14:1) (EC 3.1.1.5), encoded by peg.2157 or peg.2211 or peg.2417.
- H2O + 2-Acyl-sn-glycero-3-phosphoethanolamine (n-C18:0) ⇌ H+ + Glycerophosphoethanolamine + ocdca_C18H35O2 in the cytosol. Lysophospholipase L2 (2-acylglycerophosphoethanolamine, n-C18:0) (EC 3.1.1.5), encoded by peg.2157 or peg.2211 or peg.2417.
- H2O + 1-Acyl-sn-glycero-3-phosphoethanolamine hexadecanoyl ⇌ H+ + Palmitate + Glycerophosphoethanolamine in the cytosol. Lysophospholipase L1 (2-acylglycerophosphoethanolamine, n-C16:0) (periplasm) (EC 3.1.1.5), encoded by peg.2157 or peg.2211 or peg.2417.
- H2O + 2-Acyl-sn-glycero-3-phosphoethanolamine (n-C16:0) ⇌ H+ + Palmitate + Glycerophosphoethanolamine in the cytosol. Lysophospholipase L2 (2-acylglycerophosphoethanolamine, n-C16:0) (EC 3.1.1.5), encoded by peg.2157 or peg.2211 or peg.2417.
- H+ [extracellular] + Palmitate [extracellular] ⇌ H+ [cytosol] + Palmitate [cytosol]. Hexadecanoate transport via proton symport, encoded by peg.720.
- H2O + phosphatidylethanolamine dihexadecanoyl ⇌ H+ + Palmitate + 2-Acyl-sn-glycero-3-phosphoethanolamine (n-C16:0) in the cytosol. Phospholipase A1 (phosphatidylethanolamine, n-C16:0) (periplasm) (EC 3.1.1.32), encoded by peg.2013.
- H2O + 1-hexadecanoyl-sn-glycerol 3-phosphate ⇌ H+ + Glycerol-3-phosphate + Palmitate in the cytosol. Lysophospholipase L1 (2-acylglycerophosphotidate, n-C16:0) (periplasm) (EC 3.1.1.5), encoded by peg.2157 or peg.2211 or peg.2417.
- Glycerol-3-phosphate + fa12coa → CoA + 1-anteisoheptadecanoyl-sn-glycerol 3-phosphate in the cytosol. anteisoheptadecanoyl-glycerol-3-phosphate O-acyltransferase (EC 2.3.1.15), encoded by peg.3197.
- fa12coa + 1-anteisoheptadecanoyl-sn-glycerol 3-phosphate → CoA + 1,2-dianteisoheptadecanoyl-sn-glycerol 3-phosphate in the cytosol. anteisoheptadecanoyl-1-acylglycerol-3-phosphate O-acyltransferase (EC 2.3.1.51), encoded by peg.3104.
- CTP + 1,2-dianteisoheptadecanoyl-sn-glycerol 3-phosphate ⇌ PPi + CDP-1,2-dianteisoheptadecanoylglycerol in the cytosol. anteisoheptadecanoyl-phosphatidate cytidylyltransferase (EC 2.7.7.41), encoded by peg.2062.
- L-Serine + CDP-1,2-dianteisoheptadecanoylglycerol → CMP + H+ + Dianteisoheptadecanoylphosphatidylserine in the cytosol. anteisoheptadecanoyl-CDPdiacylglycerol-serine O-phosphatidyltransferase (EC 2.7.8.8), encoded by peg.3126.
- 2 H+ + Dianteisoheptadecanoylphosphatidylserine ⇌ CO2 + Dianteisoheptadecanoylphosphatidylethanolamine in the cytosol. anteisoheptadecanoyl-phosphatidylserine decarboxylase (EC 4.1.1.65), encoded by peg.3484.
- 40 H2O + 40 ATP + 3.5966e-06 NAD + 3.21316e-06 NADP + 3.11643e-06 CoA + 1.35281e-05 PPi + 3.04081e-06 FAD + 9.67867e-06 Pyridoxal phosphate + 5.9673e-06 S-Adenosyl-L-methionine + 6.88137e-06 AMP + 4.329e-05 Mn2+ + 5.39898e-06 GDP + 3.663e-05 Zn2+ + 4.57875e-06 GTP + 7.39426e-06 CMP + 2.48016e-05 Sulfate + 4.96032e-06 CTP + 5.62873e-06 TPP + 3.77929e-05 Cu2+ + 5.95238e-05 Ca2+ + 5.37461e-06 Tetrahydrofolate + 5.93754e-06 CDP + 6.80272e-05 Cl- + 6.57722e-06 GMP + 4.03551e-05 Co2+ + 1.50789e-06 Calomide + 5.0551e-06 10-Formyltetrahydrofolate + 6.10501e-05 K+ + 6.33232e-06 Riboflavin + 9.92063e-05 Mg + 1.60875e-05 Spermidine + 5.20996e-06 5-Methyltetrahydrofolate + 6.76407e-05 Bactoprenyl diphosphate + 4.2517e-05 Fe2+ + 4.2517e-05 fe3 + 0.025 DNA + 0.05 mRNA + 0.5 Protein + 6.66933e-06 ACP + 3.39167e-06 2-Demethylmenaquinone 8 + 1.49844e-05 core oligosaccharide lipid A + 3.32535e-06 Menaquinone 8 + 1.11557e-05 phosphatidylethanolamine dioctadecanoyl + 1.0725e-05 Phosphatidylglycerol dioctadecanoyl + 3.27955e-06 Ubiquinone-8 + 3.15338e-05 Peptidoglycan polymer (n subunits) + 1.15902e-05 Diisoheptadecanoylphosphatidylethanolamine + 1.15902e-05 Dianteisoheptadecanoylphosphatidylethanolamine + 1.11259e-05 Diisoheptadecanoylphosphatidylglycerol + 1.11259e-05 Dianteisoheptadecanoylphosphatidylglycerol + 5.69995e-06 Stearoylcardiolipin (B. subtilis) + 5.92698e-06 Isoheptadecanoylcardiolipin (B. subtilis) + 5.92698e-06 Anteisoheptadecanoylcardiolipin (B. subtilis) → 40 ADP + 40 Phosphate + 40 H+ + 1.50789e-06 Dimethylbenzimidazole + 1.50789e-06 Cobinamide + Biomass + 6.66933e-06 apo-ACP + 3.15338e-05 Peptidoglycan polymer (n-1 subunits) in the cytosol. Biomass, encoded by BOF.
- H2O + ACP ⇌ Phosphopantetheine + apo-ACP in the cytosol. [Acyl-carrier-protein] 4'-pantetheine-phosphohydrolase (EC 3.1.4.14), encoded by GAP FILLING.
- Undecaprenyl-diphospho-N-acetylmuramoyl--N-acetylglucosamine-L-ala-D-glu-meso-2-6-diaminopimeloyl-D-ala-D-ala + Peptidoglycan polymer (n-1 subunits) ⇌ Bactoprenyl diphosphate + Peptidoglycan polymer (n subunits) in the cytosol. Peptidoglycan subunit synthesis, encoded by peg.2394 or (peg.3300 and peg.3301).
- Glycerol-3-phosphate + CDP-1,2-dianteisoheptadecanoylglycerol ⇌ CMP + Dianteisoheptadecanoylphosphatidylglycerophosphate in the cytosol. anteisoheptadecanoyl-CDPdiacylglycerol:sn-glycerol-3-phosphate 3-phosphatidyltransferase (EC 2.7.8.5), encoded by peg.320.
- H2O + Dianteisoheptadecanoylphosphatidylglycerophosphate → Phosphate + H+ + Dianteisoheptadecanoylphosphatidylglycerol in the cytosol. anteisoheptadecanoyl-Phosphatidylglycerophosphate phosphohydrolase (EC 3.1.3.27), encoded by peg.3498.
- 2 Dianteisoheptadecanoylphosphatidylglycerol ⇌ Glycerol + Anteisoheptadecanoylcardiolipin (B. subtilis) in the cytosol. anteisoheptadecanoyl-cardiolipin synthase, encoded by peg.3103.
- 2 Dianteisopentadecanoylphosphatidylglycerol ⇌ Glycerol + Anteisopentadecanoylcardiolipin (B. subtilis) in the cytosol. anteisopentadecanoyl-cardiolipin synthase, encoded by peg.3103.
- 2 Phosphatidylglycerol dioctadecanoyl ⇌ Glycerol + Stearoylcardiolipin (B. subtilis) in the cytosol. stearoyl-cardiolipin synthase, encoded by peg.3103.
- 2 Phosphatidylglycerol ditetradecanoyl ⇌ Glycerol + Myristoylcardiolipin (B. subtilis) in the cytosol. myristoyl-cardiolipin synthase, encoded by peg.3103.
- ATP + 1,2-Dianteisoheptadecanoyl-sn-glycerol ⇌ ADP + 1,2-dianteisoheptadecanoyl-sn-glycerol 3-phosphate in the cytosol. anteisoheptadecanoyl-Diacylglycerol kinase (EC 2.7.1.107), encoded by peg.2769.
- H2O + 1-dodecanoyl-sn-glycerol 3-phosphate ⇌ H+ + Glycerol-3-phosphate + ddca in the cytosol. Lysophospholipase L1 (2-acylglycerophosphotidate, n-C12:0) (periplasm) (EC 3.1.1.5), encoded by peg.2157 or peg.2211 or peg.2417.
- H2O + 2-octadecanoyl-sn-glycerol 3-phosphate ⇌ H+ + Glycerol-3-phosphate + ocdca in the cytosol. Lysophospholipase L2 (2-acylglycerophosphotidate, n-C18:0) (EC 3.1.1.5), encoded by peg.2157 or peg.2211 or peg.2417.
- Glycerol-3-phosphate + Myristoyl-CoA → CoA + 1-tetradecanoyl-sn-glycerol 3-phosphate in the cytosol. myristoyl-glycerol-3-phosphate O-acyltransferase (EC 2.3.1.15), encoded by peg.3197.
- H2O + 1,2-ditetradecanoyl-sn-glycerol 3-phosphate ⇌ H+ + Myristic acid + 1-tetradecanoyl-sn-glycerol 3-phosphate in the cytosol. Phospholipase A2 (phosphatidate, n-C14:0) (periplasm) (EC 3.1.1.4), encoded by peg.2013.
- H2O + Phosphatidylglycerol ditetradecanoyl ⇌ H+ + Myristic acid + 1-Acyl-sn-glycero-3-phosphoglycerol tetradecanoyl in the cytosol. Phospholipase A2 (phosphatidylglycerol, n-C14:0) (periplasm) (EC 3.1.1.4), encoded by peg.2013.
- ATP + CoA + H+ + Myristic acid → PPi + AMP + Myristoyl-CoA in the cytosol. fatty-acid--CoA ligase (tetradecanoate) (EC 6.2.1.3), encoded by peg.1429 or peg.1910 or (peg.211 and peg.212) or peg.402.
- Myristoyl-CoA + 1-tetradecanoyl-sn-glycerol 3-phosphate → CoA + 1,2-ditetradecanoyl-sn-glycerol 3-phosphate in the cytosol. myristoyl-1-acylglycerol-3-phosphate O-acyltransferase (EC 2.3.1.51), encoded by peg.3104.
- CTP + 1,2-ditetradecanoyl-sn-glycerol 3-phosphate ⇌ PPi + CDP-1,2-ditetradecanoylglycerol in the cytosol. CDP-diacylglycerol synthetase (n-C14:0) (EC 2.7.7.41), encoded by peg.2062.
- L-Serine + CDP-1,2-ditetradecanoylglycerol → CMP + H+ + phosphatidylserine ditetradecanoyl in the cytosol. Phosphatidylserine syntase (n-C14:0) (EC 2.7.8.8), encoded by peg.3126.
- 2 H+ + phosphatidylserine ditetradecanoyl ⇌ CO2 + phosphatidylethanolamine ditetradecanoyl in the cytosol. Phosphatidylserine decarboxylase (n-C14:0) (EC 4.1.1.65), encoded by peg.3484.
- H2O + phosphatidylethanolamine ditetradecanoyl ⇌ H+ + Myristic acid + 1-Acyl-sn-glycero-3-phosphoethanolamine tetradecanoyl in the cytosol. Phospholipase A2 (phosphatidylethanolamine, n-C14:0) (periplasm) (EC 3.1.1.4), encoded by peg.2013.
- H2O + 1-Acyl-sn-glycero-3-phosphoglycerol tetradecanoyl ⇌ H+ + Glycerophosphoglycerol + Myristic acid in the cytosol. Lysophospholipase L1 (2-acylglycerophosphoglycerol, n-C14:0) (periplasm) (EC 3.1.1.5), encoded by peg.2157 or peg.2211 or peg.2417.
- H2O + 2-Acyl-sn-glycero-3-phosphoglycerol octadec-11-enoyl ⇌ H+ + Glycerophosphoglycerol + octadecenoate in the cytosol. Lysophospholipase L2 (2-acylglycerophosphoglycerol, n-C18:1) (EC 3.1.1.5), encoded by peg.2157 or peg.2211 or peg.2417.
- H2O + 2-Acyl-sn-glycero-3-phosphoglycerol octadecanoyl ⇌ H+ + Glycerophosphoglycerol + ocdca_C18H35O2 in the cytosol. Lysophospholipase L2 (2-acylglycerophosphoglycerol, n-C18:0) (EC 3.1.1.5), encoded by peg.2157 or peg.2211 or peg.2417.
- H2O + 1-Acyl-sn-glycero-3-phosphoglycerol hexadec-9-enoyl ⇌ H+ + Glycerophosphoglycerol + hexadecenoate in the cytosol. Lysophospholipase L1 (2-acylglycerophosphoglycerol, n-C16:1) (periplasm) (EC 3.1.1.5), encoded by peg.2157 or peg.2211 or peg.2417.
- H2O + 1-Acyl-sn-glycero-3-phosphoglycerol octadec-11-enoyl ⇌ H+ + Glycerophosphoglycerol + octadecenoate in the cytosol. Lysophospholipase L1 (2-acylglycerophosphoglycerol, n-C18:1) (periplasm) (EC 3.1.1.5), encoded by peg.2157 or peg.2211 or peg.2417.
- H2O + 2-Acyl-sn-glycero-3-phosphoglycerol dodecanoyl ⇌ H+ + ddca + Glycerophosphoglycerol in the cytosol. Lysophospholipase L2 (2-acylglycerophosphoglycerol, n-C12:0) (EC 3.1.1.5), encoded by peg.2157 or peg.2211 or peg.2417.
- H2O + phosphatidylethanolamine didodecanoyl ⇌ H+ + ddca + 1-Acyl-sn-glycero-3-phosphoethanolamine dodecanoyl in the cytosol. Phospholipase A2 (phosphatidylethanolamine, n-C12:0) (periplasm) (EC 3.1.1.4), encoded by peg.2013.
- H2O + 1,2-didodecanoyl-sn-glycerol 3-phosphate ⇌ H+ + ddca + 2-dodecanoyl-sn-glycerol 3-phosphate in the cytosol. Phospholipase A1 (phosphatidate, n-C12:0) (periplasm) (EC 3.1.1.32), encoded by peg.2013.
- H2O + 2-dodecanoyl-sn-glycerol 3-phosphate ⇌ H+ + Glycerol-3-phosphate + ddca in the cytosol. Lysophospholipase L2 (2-acylglycerophosphotidate, n-C12:0) (EC 3.1.1.5), encoded by peg.2157 or peg.2211 or peg.2417.
- Glycerol-3-phosphate + Palmitoyl-ACP → ACP + 1-hexadecanoyl-sn-glycerol 3-phosphate in the cytosol. glycerol-3-phosphate acyltransferase (C16:0) (EC 2.3.1.15), encoded by peg.3197.
- CoA + 13-methyl-tetra-decanoyl-ACP ⇌ fa3coa + ACP in the cytosol. 13-methyl-tetra-decanoyl-ACP:[acyl-carrier-protein] transferase (EC 2.3.1.0), encoded by peg.843.
- CoA + 12-methyl-tetra-decanoyl-ACP ⇌ fa4coa + ACP in the cytosol. 12-methyl-tetra-decanoyl-ACP:[acyl-carrier-protein] transferase (EC 2.3.1.0), encoded by peg.843.
- Glycerol-3-phosphate + fa4coa → CoA + 1-anteisopentadecanoyl-sn-glycerol 3-phosphate in the cytosol. anteisopentadecanoyl-glycerol-3-phosphate O-acyltransferase (EC 2.3.1.15), encoded by peg.3197.
- fa4coa + 1-anteisopentadecanoyl-sn-glycerol 3-phosphate → CoA + 1,2-dianteisopentadecanoyl-sn-glycerol 3-phosphate in the cytosol. anteisopentadecanoyl-1-acylglycerol-3-phosphate O-acyltransferase (EC 2.3.1.51), encoded by peg.3104.
- ATP + 1,2-Dianteisopentadecanoyl-sn-glycerol ⇌ ADP + 1,2-dianteisopentadecanoyl-sn-glycerol 3-phosphate in the cytosol. anteisopentadecanoyl-Diacylglycerol kinase (EC 2.7.1.107), encoded by peg.2769.
- CTP + 1,2-dianteisopentadecanoyl-sn-glycerol 3-phosphate ⇌ PPi + CDP-1,2-dianteisopentadecanoylglycerol in the cytosol. anteisopentadecanoyl-phosphatidate cytidylyltransferase (EC 2.7.7.41), encoded by peg.2062.
- L-Serine + CDP-1,2-dianteisopentadecanoylglycerol → CMP + H+ + Dianteisopentadecanoylphosphatidylserine in the cytosol. anteisopentadecanoyl-CDPdiacylglycerol-serine O-phosphatidyltransferase (EC 2.7.8.8), encoded by peg.3126.
- 2 H+ + Dianteisopentadecanoylphosphatidylserine ⇌ CO2 + Dianteisopentadecanoylphosphatidylethanolamine in the cytosol. anteisopentadecanoyl-phosphatidylserine decarboxylase (EC 4.1.1.65), encoded by peg.3484.
- Glycerol-3-phosphate + CDP-1,2-dianteisopentadecanoylglycerol ⇌ CMP + Dianteisopentadecanoylphosphatidylglycerophosphate in the cytosol. anteisopentadecanoyl-CDPdiacylglycerol:sn-glycerol-3-phosphate 3-phosphatidyltransferase (EC 2.7.8.5), encoded by peg.320.
- H2O + Dianteisopentadecanoylphosphatidylglycerophosphate → Phosphate + H+ + Dianteisopentadecanoylphosphatidylglycerol in the cytosol. anteisopentadecanoyl-Phosphatidylglycerophosphate phosphohydrolase (EC 3.1.3.27), encoded by peg.3498.
- 2-Methylbutyryl-CoA + ACP ⇌ CoA + 2-methylbutyryl-ACP in the cytosol. 2-methylbutanoyl-CoA:[acyl-carrier-protein] transferase (EC 2.3.1.0), encoded by peg.843.
- H+ + Malonyl-acyl-carrierprotein- + 2-methylbutyryl-ACP → CO2 + ACP + 4-methyl-3-oxo-hexanoyl-ACP in the cytosol. 4-methyl-3-oxo-hexanoyl-ACP:malonyl-[acyl-carrier-protein] C-acyltransferase (decarboxylating) (EC 2.3.1.0), encoded by peg.1250.
- CoA + Myristoyl-ACP ⇌ Myristoyl-CoA + ACP in the cytosol. tetradecanoyl-ACP:[acyl-carrier-protein] transferase (EC 2.3.1.1), encoded by peg.843.
- CoA + 14-methyl-hexa-decanoyl-ACP ⇌ fa12coa + ACP in the cytosol. 14-methyl-hexa-decanoyl-ACP:[acyl-carrier-protein] transferase (EC 2.3.1.0), encoded by peg.843.
- CoA + 15-methyl-hexa-decanoyl-ACP ⇌ fa11coa + ACP in the cytosol. 15-methyl-hexa-decanoyl-ACP:[acyl-carrier-protein] transferase (EC 2.3.1.0), encoded by peg.843.